Selenocompound metabolism in Prosthecochloris vibrioformis (strain DSM 265)
Subsystem of Path2Models BMID000000140737, a genome-scale metabolic model of Prosthecochloris vibrioformis (strain DSM 265). It holds 8 reactions and 8 genes.
The model assigns no subsystems; reactions are grouped by the KEGG pathway of their KEGG reaction, so a group may be only a fragment of its pathway. Arrows are two-way because the pipeline did not curate directions.

- 2 H(+) + 3 H2O + 3 NADP(+) + hydrogen selenide ⇌ 5 H(+) + selenous acid + 3 NADPH in the intracellular. Hydrogen selenide:NADP+ oxidoreductase (EC 1.8.1.2, 1.8.1.9), encoded by Cvib_1011 or Cvib_1336. KEGG R03596.
- H(+) + selenous acid + 4 glutathione ⇌ glutathione disulfide(2-) + 3 H2O + selenodiglutathione(2-) in the intracellular. R09367, no gene assigned. KEGG R09367.
- 2 H(+) + selenic acid + ATP ⇌ 2 H(+) + diphosphate(3-) + adenosine 5'-phosphoselenate in the intracellular. ATP:selenate adenylyltransferase (EC 2.7.7.4), encoded by Cvib_0630 or Cvib_0631 or MetaCyc_GHNQ_643_MONOMER. KEGG R04929.
- diphosphate(3-) + AMP + Sem-tRNA(Met) ⇌ L-selenomethionine + ATP + tRNA(Met) in the intracellular. Selenomethionine:tRNAMet ligase (AMP-forming) (EC 6.1.1.10), encoded by Cvib_0771. KEGG R04773.
- 5 H(+) + L-selenomethionine + tetrahydropteroyltri-L-glutamate(4-) ⇌ 5 H(+) + selenohomocysteine + 5-methyltetrahydropteroyltri-L-glutamate(4-) in the intracellular. 5-methyltetrahydropteroyltri-L-glutamate:L-selenohomocysteine Se-methyltransferase (EC 2.1.1.13, 2.1.1.14), encoded by Cvib_0382. KEGG R09365.
- 2 H2O + 2 NADP(+) + methylselenol ⇌ 2 H(+) + Methylselenic acid + 2 NADPH in the intracellular. methaneselenol:NADP+ oxidoreductase (EC 1.8.1.9), encoded by Cvib_1011 or Cvib_1336. KEGG R09372.
- H(+) + O-phosphonato-L-homoserine(2-) + L-selenocysteine zwitterion ⇌ H(+) + L-selenocystathionine + phosphate in the intracellular. O-phosphorylhomoserine:selenocysteine Se-(3-amino-3-carboxypropyl)transferase (EC 2.5.1.-, 2.5.1.48), encoded by Cvib_1358. KEGG R04944.
- H(+) + L-selenocystathionine + succinate(2-) ⇌ L-selenocysteine zwitterion + O-succinyl-L-homoserinate(1-) in the intracellular. O4-succinyl-L-homoserine:L-selenocysteine Se-(3-amino-3-carboxypropyl)transferase (EC 2.5.1.48), encoded by Cvib_1358. KEGG R04946.

Genes: Cvib_1011, Cvib_1336, Cvib_0771, Cvib_1358, Cvib_0630, Cvib_0631, MetaCyc_GHNQ_643_MONOMER, Cvib_0382